KBase model GCF_001027285.1: Exchange and demand reactions
Organism: Archangium gephyra
82 reactions.

Boundary reactions, extracellular space, leaves the system: Arsenate; Gly-Gln; CO2; Succinate; Vitamin B12r; Fumarate; L-Arginine; Gly-Tyr; Butyrate; Gly-Phe; Ornithine; Amylotriose; Glycerol-3-phosphate; ala-L-asp-L; Gly-Cys; BET; ala-L-glu-L; Gly-Leu; Salicin; Sorbitol; Dulcose; L-Isoleucine; D-Mannose; Hg2+; gly-glu-L; D-Mannitol; Sucrose; met-L-ala-L; Maltose; gly-asn-L; HYXN; Ala-His; Uracil; Ursin; Acetoacetate; Xylose; Gly-Met; L-Leucine; Cys-Gly; Maltohexaose; H2S2O3; ala-L-Thr-L; L-Malate; Ala-Gln; L-Valine; Cd2+; Arsenite; Cbl; L-alanylglycine; Ala-Leu; gly-pro-L; BIOT; L-Glutamate; GLUM; gly-asp-L; L-Arabinose; Pb; N-Acetyl-D-glucosamine; TRHL; L-Proline; Vitamin B12; D-Fructose.
Boundary reactions, extracellular space, both ways: Co2+; Zn2+; Mg; Cl-; Mn2+; fe3; D-Glucose; NH3; Na+; Phosphate; Ca2+; K+; O2; H+; H2O; Cu2+; Sulfate.
Boundary reactions, cytosol, leaves the system: glycogen(n-1); S-Adenosyl-4-methylthio-2-oxobutanoate; Biomass.